# Vancomycin resistance - Streptomyces sp. 11-1-2
KEGG pathway strq01502
Organism: Streptomyces sp. 11-1-2 (Prokaryotes > Bacteria > Actinomycetota > Streptomyces)
Projected from a reference pathway through KEGG orthologs, so not all of it need apply to this organism.
Only part of this genome's gene assignments is listed here.
Class: Human Diseases > Drug resistance: antimicrobial

Genes:
  alr (CGL27_27700): alanine racemase [K01775; EC 5.1.1.1]
  murG (CGL27_14245): UDP-N-acetylglucosamine--N-acetylmuramyl-(pentapeptide) pyrophosphoryl-undecaprenol N-acetylglucosamine transferase [K02563; EC 2.4.1.227]
